# De Novo Triacylglycerol Biosynthesis TG(i-22:0/12:0/14:0) (SMP0107782, PW108823)

Organism: Rattus norvegicus
Category: Metabolic

## Summary
A triglyceride (TG, triacylglycerol, TAG, or triacylglyceride) is an ester derived from glycerol and three fatty acids. Triglycerides are the main constituents of body fat in humans and other animals, as well as vegetable fat. They are also present in the blood to enable the bidirectional transference of adipose fat and blood glucose from the liver, and are a major component of human skin oils (Wikipedia). De novo biosynthesis of triglycerides is also known as the phosphatidic acid pathway, and it is mainly associated with the liver and adipose tissue. All membrane-localized enzymes are coloured dark green in the image. First, dihydroxyacetone phosphate (or glycerone phosphate) from glycolysis is used by the cytosolic enzyme glycerol-3-phosphate dehydrogenase [NAD(+)] to synthesize sn-glycerol 3-phosphate. Second, the mitochondrial outer membrane enzyme glycerol-3-phosphate acyltransferase esterifies an acyl-group to the sn-1 position of sn-glycerol 3-phosphate to form 1-acyl-sn-glycerol 3-phosphate (lysophosphatidic acid or LPA). The next three steps are localized to the endoplasmic reticulum membrane. The enzyme 1-acyl-sn-glycerol-3-phosphate acyltransferase converts LPA into phosphatidic acid (1,2-diacyl-sn-glycerol 3-phosphate) by esterifying an acyl-group to the sn-2 position of the glycerol backbone. Next, magnesium-dependent phosphatidate phosphatase catalyzes the conversion of phosphatidic acid into diacylglycerol. Last, the enzyme diacylglycerol O-acyltransferase synthesizes triacylglycerol from diacylglycerol and a fatty acyl-CoA.

## Reactions and transport
1. NADH + Dihydroxyacetone phosphate + Hydrogen Ion => NAD + Glycerol 3-phosphate; catalysed by Glycerol-3-phosphate dehydrogenase [NAD(+)], cytoplasmic (Gpd1l)
2. Isodocosanoyl-CoA + Glycerol 3-phosphate => Coenzyme A + LPA(i-22:0/0:0); catalysed by Glycerol-3-phosphate acyltransferase 2, mitochondrial (Gpat2)
3. Transport: LPA(i-22:0/0:0) [Mitochondrial Outer Membrane] => LPA(i-22:0/0:0) [Endoplasmic Reticulum Membrane]
4. LPA(i-22:0/0:0) + Lauroyl-CoA => Coenzyme A + PA(i-22:0/12:0); catalysed by 1-acylglycerol-3-phosphate O-acyltransferase 1
5. Water + PA(i-22:0/12:0) => DG(i-22:0/12:0/0:0) + Phosphate; catalysed by Lipin 2
6. Tetradecanoyl-CoA + DG(i-22:0/12:0/0:0) => Coenzyme A + TG(i-22:0/12:0/14:0); catalysed by Diacylglycerol O-acyltransferase (Dgat1)

## Linked pathways
Glycolysis via Dihydroxyacetone phosphate

## Proteins
Glycerol-3-phosphate dehydrogenase [NAD(+)] (Gpd1l, D3ZAP9); Glycerol-3-phosphate acyltransferase 2, mitochondrial (Gpat2, D3ZI76); 1-acylglycerol-3-phosphate O-acyltransferase 1; Lipin 2; Diacylglycerol O-acyltransferase 1 (Dgat1, Q9ERM3)

## Metabolites
Coenzyme A; DG(i-22:0/12:0/0:0); Dihydroxyacetone phosphate; Glycerol 3-phosphate; Hydrogen Ion; Isodocosanoyl-CoA; LPA(i-22:0/0:0); Lauroyl-CoA; NAD; NADH; PA(i-22:0/12:0); Phosphate; TG(i-22:0/12:0/14:0); Tetradecanoyl-CoA; Water